KBase model GCF_000184685.1: Nitrogen metabolism
Organism: Intrasporangium calvum DSM 43043
3 reactions and 3 genes.
The model file names no subsystems; reactions are grouped by the subsystem or pathway that their identifiers have in BiGG, VMH, KEGG or MetaCyc, so a group may be only a fragment of its pathway.

- H+ + H2CO3 <-> H2O + CO2 in the cytosol. carbonate hydro-lyase (carbon-dioxide-forming) (EC 4.2.1.1), encoded by INTCA_RS13650.
- 2 H2O + NH3 + 6 Cytochrome c3+ <-> 8 H+ + Nitrite + 6 Cytochrome c2+ in the cytosol. ammonia:ferricytochrome-c oxidoreductase (EC 1.7.2.2), encoded by INTCA_RS09460.
- 3 NADH + 5 H+ + Nitrite -> 2 H2O + 3 NAD + NH3 in the cytosol. ammonium-hydroxide:NADP+ oxidoreductase (EC 1.6.6.-, 1.7.1.15, 1.7.1.4), encoded by INTCA_RS03875.